m-thermo (biosustain/CO2_fixation_models): Transport
Organism: an organism or community that the file does not name
64 reactions and 64 genes.

1. CO transport via diffusion
   Carbon-monoxide [cytoplasm] <=> Carbon-monoxide [extracellular]

2. Methanol transport
   Methanol [cytoplasm] <=> Methanol [extracellular]

3. Biotin ABC transporter
   Water [cytoplasm] + Adenosine-5'-triphosphate [cytoplasm] + Biotine [extracellular] => Orthophosphoric-acid [cytoplasm] + Proton [cytoplasm] + Adenosine-5'-diphosphate [cytoplasm] + Biotine [cytoplasm]
   Genes: Moth_0144

4. Orthophosphate-ABC transport, EC 7.3.2.1
   Water [cytoplasm] + Adenosine-5'-triphosphate [cytoplasm] + Orthophosphoric-acid [extracellular] <=> 2 Orthophosphoric-acid [cytoplasm] + Proton [cytoplasm] + Adenosine-5'-diphosphate [cytoplasm]
   Genes: Moth_0114 and Moth_0112 and Moth_0113 and Moth_0473

5. phosphate transport in/out via proton symporter
   Orthophosphoric-acid [cytoplasm] + Proton [cytoplasm] => Proton [extracellular] + Orthophosphoric-acid [extracellular]
   Genes: Moth_1237

6. phosphate transport in/out via three Na+ symporter
   3 Sodium [extracellular] + Orthophosphoric-acid [extracellular] <=> Orthophosphoric-acid [cytoplasm] + 3 Sodium [cytoplasm]
   Genes: Moth_1817

7. butanesulfonate transport via ABC system
   Water [cytoplasm] + Adenosine-5'-triphosphate [cytoplasm] + butanesulfonate [extracellular] => Orthophosphoric-acid [cytoplasm] + Proton [cytoplasm] + Adenosine-5'-diphosphate [cytoplasm] + butanesulfonate [cytoplasm]
   Genes: Moth_1982

8. calcium transport via ABC system, EC 3.6.3, 3.6.3.8
   Water [cytoplasm] + Adenosine-5'-triphosphate [cytoplasm] + Calcium [extracellular] => Calcium [cytoplasm] + Orthophosphoric-acid [cytoplasm] + Proton [cytoplasm] + Adenosine-5'-diphosphate [cytoplasm]
   Genes: Moth_1994

9. Cob(1)alamin transport via ABC system, EC 3.6.3.33
   Water [cytoplasm] + Adenosine-5'-triphosphate [cytoplasm] + Cob(I)alamin [extracellular] => Orthophosphoric-acid [cytoplasm] + Proton [cytoplasm] + Adenosine-5'-diphosphate [cytoplasm] + Cob(I)alamin [cytoplasm]
   Genes: Moth_1424

10. Cobalamin uptake in via ABC transport
   Water [cytoplasm] + Adenosine-5'-triphosphate [cytoplasm] + Cob(II)alamin [extracellular] => Orthophosphoric-acid [cytoplasm] + Proton [cytoplasm] + Adenosine-5'-diphosphate [cytoplasm] + Cob(II)alamin [cytoplasm]
   Genes: Moth_1424

11. Vitamin ABC transport
   Water [cytoplasm] + Adenosine-5'-triphosphate [cytoplasm] + Cob(III)alamin [extracellular] => Orthophosphoric-acid [cytoplasm] + Proton [cytoplasm] + Adenosine-5'-diphosphate [cytoplasm] + Cob(III)alamin [cytoplasm]
   Genes: Moth_1424

12. cadmium transport out via ABC system, EC 7.2.2.8
   Water [cytoplasm] + Adenosine-5'-triphosphate [cytoplasm] + Cadmium [cytoplasm] => Orthophosphoric-acid [cytoplasm] + Proton [cytoplasm] + Adenosine-5'-diphosphate [cytoplasm] + Cadmium [extracellular]
   Genes: Moth_1994

13. chloride  ion transport out via diffusion
   Chloride [extracellular] <=> Chloride [cytoplasm]
   Genes: Moth_1346

14. CO2 transport via diffusion
   Carbon-dioxide [extracellular] <=> Carbon-dioxide [cytoplasm]

15. cobalt transport in/out via permease (no H+)
   Cobalt [extracellular] => Cobalt [cytoplasm]
   Genes: Moth_0267

16. Copper export via ATPase, EC 7.2.2.8
   Water [cytoplasm] + Adenosine-5'-triphosphate [cytoplasm] + Copper [cytoplasm] => Orthophosphoric-acid [cytoplasm] + Proton [cytoplasm] + Adenosine-5'-diphosphate [cytoplasm] + Copper [extracellular]
   Genes: Moth_1994

17. ethanesulfonate transport via ABC system
   Water [cytoplasm] + Adenosine-5'-triphosphate [cytoplasm] + ethanesulfonate [extracellular] => Orthophosphoric-acid [cytoplasm] + Proton [cytoplasm] + Adenosine-5'-diphosphate [cytoplasm] + ethanesulfonate [cytoplasm]
   Genes: Moth_1982

18. iron (II) transport via ABC system
   Water [cytoplasm] + Adenosine-5'-triphosphate [cytoplasm] + Iron(2+) [extracellular] => Orthophosphoric-acid [cytoplasm] + Proton [cytoplasm] + Adenosine-5'-diphosphate [cytoplasm] + Iron(2+) [cytoplasm]
   Genes: Moth_1182 or (Moth_1405 and Moth_1406) or Moth_1433

19. Fe3+-ABC transport, EC 3.6.3.30
   Water [cytoplasm] + Adenosine-5'-triphosphate [cytoplasm] + Iron(3+) [extracellular] => Iron(3+) [cytoplasm] + Orthophosphoric-acid [cytoplasm] + Proton [cytoplasm] + Adenosine-5'-diphosphate [cytoplasm]
   Genes: Moth_1182 or (Moth_1405 and Moth_1406) or Moth_1433

20. D-fructose transport via PEP:Pyr PTS
   D-Fructose [extracellular] + Phosphoenolpyruvate [cytoplasm] <=> Pyroracemic-acid [cytoplasm] + fructose-1-phosphate [cytoplasm]
   Genes: Moth_0013

21. galactarate transport in via proton symport
   Proton [extracellular] + D-Galactaric-acid [extracellular] <=> Proton [cytoplasm] + D-Galactaric-acid [cytoplasm]
   Genes: Moth_0477

22. glucarate transport in via proton symport
   Proton [extracellular] + D-Glucosaccharic-acid [extracellular] <=> Proton [cytoplasm] + D-Glucosaccharic-acid [cytoplasm]
   Genes: Moth_0477

23. D-glucose transport in via proton symport
   Glucose [extracellular] + Proton [extracellular] => Proton [cytoplasm] + Glucose [cytoplasm]

24. L-Glutamine-ABC transport, EC 3.6.3.21
   Water [cytoplasm] + Adenosine-5'-triphosphate [cytoplasm] + L-Glutamine [extracellular] => L-Glutamine [cytoplasm] + Orthophosphoric-acid [cytoplasm] + Proton [cytoplasm] + Adenosine-5'-diphosphate [cytoplasm]
   Genes: Moth_1126 and Moth_1127 and Moth_1128

25. glycerol-3-phosphate transport in via proton symport
   Proton [extracellular] + L-Glycerol-1-phosphate [extracellular] <=> Proton [cytoplasm] + L-Glycerol-1-phosphate [cytoplasm]
   Genes: Moth_2103

26. sn-Glycerol ABC transport, EC 3.6.3.20
   Water [cytoplasm] + Adenosine-5'-triphosphate [cytoplasm] + L-Glycerol-1-phosphate [extracellular] => Orthophosphoric-acid [cytoplasm] + Proton [cytoplasm] + Adenosine-5'-diphosphate [cytoplasm] + L-Glycerol-1-phosphate [cytoplasm]
   Genes: Moth_1481 or (Moth_1483 and Moth_1484)

27. Glycolate transport via proton symport
   Proton [extracellular] + Hydroxyacetic-acid [extracellular] <=> Proton [cytoplasm] + Hydroxyacetic-acid [cytoplasm]
   Genes: Moth_2303

28. H2O transport via diffusion
   Water [cytoplasm] <=> Water [extracellular]

29. H2S transport via diffusion
   Hydrogen Sulfide [cytoplasm] <=> Hydrogen Sulfide [extracellular]

30. hydrogen transport via diffusion
   Hydrogen [cytoplasm] <=> Hydrogen [extracellular]
   Genes: Moth_2065

31. hexanesulfonate transport via ABC system
   Water [cytoplasm] + Adenosine-5'-triphosphate [cytoplasm] + hexanesulfonate [extracellular] => Orthophosphoric-acid [cytoplasm] + Proton [cytoplasm] + Adenosine-5'-diphosphate [cytoplasm] + hexanesulfonate [cytoplasm]
   Genes: Moth_1982

32. Mercury (Hg+2) ABC transporter
   Water [cytoplasm] + Adenosine-5'-triphosphate [cytoplasm] + Mercuric-ion [cytoplasm] => Orthophosphoric-acid [cytoplasm] + Proton [cytoplasm] + Adenosine-5'-diphosphate [cytoplasm] + Mercuric-ion [extracellular]
   Genes: Moth_1994

33. Hypoxanthine ion-coupled transport
   Proton [extracellular] + Hypoxanthine [extracellular] <=> Proton [cytoplasm] + Hypoxanthine [cytoplasm]
   Genes: Moth_1232

34. L-Isoleucine-ABC transport
   Water [cytoplasm] + Adenosine-5'-triphosphate [cytoplasm] + L-Isoleucine [extracellular] => L-Isoleucine [cytoplasm] + Orthophosphoric-acid [cytoplasm] + Proton [cytoplasm] + Adenosine-5'-diphosphate [cytoplasm]
   Genes: Moth_2498 and Moth_2499 and Moth_2500 and Moth_2501 and Moth_2502

35. Isethionate transport via ABC system
   Water [cytoplasm] + Adenosine-5'-triphosphate [cytoplasm] + Isethionate [extracellular] => Orthophosphoric-acid [cytoplasm] + Proton [cytoplasm] + Adenosine-5'-diphosphate [cytoplasm] + Isethionate [cytoplasm]
   Genes: Moth_1982

36. potassium transport out via proton antiport
   Potassium [cytoplasm] + Proton [extracellular] <=> Proton [cytoplasm] + Potassium [extracellular]
   Genes: (Moth_1754 and Moth_1755) or (Moth_1347 and Moth_1348) or Moth_1794

37. cysteate transport via ABC system
   Water [cytoplasm] + Adenosine-5'-triphosphate [cytoplasm] + 2-Amino-3-sulfopropionic-acid [extracellular] => Orthophosphoric-acid [cytoplasm] + Proton [cytoplasm] + Adenosine-5'-diphosphate [cytoplasm] + 2-Amino-3-sulfopropionic-acid [cytoplasm]
   Genes: Moth_1982

38. L-Leucine-ABC transport
   Water [cytoplasm] + Adenosine-5'-triphosphate [cytoplasm] + L-Leucine [extracellular] => L-Leucine [cytoplasm] + Orthophosphoric-acid [cytoplasm] + Proton [cytoplasm] + Adenosine-5'-diphosphate [cytoplasm]
   Genes: Moth_2498 and Moth_2499 and Moth_2500 and Moth_2501 and Moth_2502

39. L-lactate reversible transport via proton symport
   Proton [extracellular] + Lactate [extracellular] <=> Proton [cytoplasm] + Lactate [cytoplasm]
   Genes: Moth_2303

40. L-lysine transport out via proton antiport
   Lysine [cytoplasm] + Proton [extracellular] <=> Proton [cytoplasm] + Lysine [extracellular]
   Genes: Moth_0820

41. L-Methionine ABC transport
   Water [cytoplasm] + Adenosine-5'-triphosphate [cytoplasm] + L-Methionine [extracellular] => L-Methionine [cytoplasm] + Orthophosphoric-acid [cytoplasm] + Proton [cytoplasm] + Adenosine-5'-diphosphate [cytoplasm]
   Genes: Moth_1988

42. D-Methionine-ABC transport
   Water [cytoplasm] + Adenosine-5'-triphosphate [cytoplasm] + D-2-Amino-4-(methylthio)butyric-acid [extracellular] => Orthophosphoric-acid [cytoplasm] + Proton [cytoplasm] + Adenosine-5'-diphosphate [cytoplasm] + D-2-Amino-4-(methylthio)butyric-acid [cytoplasm]
   Genes: Moth_1988

43. L-methionine S-oxide transport via ABC system
   Water [cytoplasm] + Adenosine-5'-triphosphate [cytoplasm] + L-Methionine-S-oxide [extracellular] => Orthophosphoric-acid [cytoplasm] + Proton [cytoplasm] + Adenosine-5'-diphosphate [cytoplasm] + L-Methionine-S-oxide [cytoplasm]
   Genes: Moth_1988

44. L-methionine R-oxide transport via ABC system
   Water [cytoplasm] + Adenosine-5'-triphosphate [cytoplasm] + L-methionine-R-oxide [extracellular] => Orthophosphoric-acid [cytoplasm] + Proton [cytoplasm] + Adenosine-5'-diphosphate [cytoplasm] + L-methionine-R-oxide [cytoplasm]
   Genes: Moth_1988

45. magnesium transport in/out via permease (no H+)
   Magnesium [extracellular] <=> Magnesium [cytoplasm]
   Genes: Moth_0082

46. Manganese-ABC transport, EC 3.6.3.35
   Water [cytoplasm] + Adenosine-5'-triphosphate [cytoplasm] + Manganese [extracellular] => Orthophosphoric-acid [cytoplasm] + Proton [cytoplasm] + Adenosine-5'-diphosphate [cytoplasm] + Manganese [cytoplasm]
   Genes: Moth_0267

47. molybdate transport via ABC system, EC 3.6.3.29
   Water [cytoplasm] + Adenosine-5'-triphosphate [cytoplasm] + Molybdate-H2MoO4 [extracellular] => Orthophosphoric-acid [cytoplasm] + Proton [cytoplasm] + Adenosine-5'-diphosphate [cytoplasm] + Molybdate-H2MoO4 [cytoplasm]
   Genes: (Moth_1425 and Moth_1428) or (Moth_1822 and Moth_1823 and Moth_1824)

48. 3-(4-Morpholinyl)-1-propanesulfonate transport via ABC system
   Water [cytoplasm] + Adenosine-5'-triphosphate [cytoplasm] + 3-(N-morpholino)propanesulfonate [extracellular] => Orthophosphoric-acid [cytoplasm] + Proton [cytoplasm] + Adenosine-5'-diphosphate [cytoplasm] + 3-(N-morpholino)propanesulfonate [cytoplasm]
   Genes: Moth_1982

49. methanesulfonate transport via ABC system
   Water [cytoplasm] + Adenosine-5'-triphosphate [cytoplasm] + methanesulfonate [extracellular] => Orthophosphoric-acid [cytoplasm] + Proton [cytoplasm] + Adenosine-5'-diphosphate [cytoplasm] + methanesulfonate [cytoplasm]
   Genes: Moth_1982

50. Ammonia transport via diffusion
   Ammonium [extracellular] <=> Ammonium [cytoplasm]
   Genes: Moth_0192

51. Lead (Pb+2) ABC transporter
   Water [cytoplasm] + Adenosine-5'-triphosphate [cytoplasm] + Lead [cytoplasm] => Orthophosphoric-acid [cytoplasm] + Proton [cytoplasm] + Adenosine-5'-diphosphate [cytoplasm] + Lead [extracellular]
   Genes: Moth_1994

52. Na+:proline symport
   Sodium [extracellular] + L-Proline [extracellular] <=> L-Proline [cytoplasm] + Sodium [cytoplasm]
   Genes: Moth_2279

53. D-Ribose ABC transport, EC 3.6.3.17
   Water [cytoplasm] + Adenosine-5'-triphosphate [cytoplasm] + D-Ribose [extracellular] => Orthophosphoric-acid [cytoplasm] + Proton [cytoplasm] + Adenosine-5'-diphosphate [cytoplasm] + D-Ribose [cytoplasm]
   Genes: Moth_1951 or Moth_0614 or (Moth_0700 and Moth_0701)

54. sulfate transport in via proton symport
   Proton [extracellular] + Sulfate [extracellular] <=> Proton [cytoplasm] + Sulfate [cytoplasm]

55. Spermidine-ABC transport, EC 3.6.3.31
   Water [cytoplasm] + Adenosine-5'-triphosphate [cytoplasm] + N-(3-Aminopropyl)-1,4-butane-diamine [extracellular] => Orthophosphoric-acid [cytoplasm] + Proton [cytoplasm] + Adenosine-5'-diphosphate [cytoplasm] + N-(3-Aminopropyl)-1,4-butane-diamine [cytoplasm]
   Genes: Moth_1823

56. sulfoacetate transport via ABC system
   Water [cytoplasm] + Adenosine-5'-triphosphate [cytoplasm] + Sulfoacetic-acid [extracellular] => Orthophosphoric-acid [cytoplasm] + Proton [cytoplasm] + Adenosine-5'-diphosphate [cytoplasm] + Sulfoacetic-acid [cytoplasm]
   Genes: Moth_1982

57. Taurine-ABC transport, EC 3.6.3.36
   Water [cytoplasm] + Adenosine-5'-triphosphate [cytoplasm] + Aminoethylsulfonic-acid [extracellular] => Orthophosphoric-acid [cytoplasm] + Proton [cytoplasm] + Adenosine-5'-diphosphate [cytoplasm] + Aminoethylsulfonic-acid [cytoplasm]
   Genes: Moth_1975 or Moth_0098 or Moth_1982 or Moth_0099

58. L-Valine-ABC transport
   Water [cytoplasm] + Adenosine-5'-triphosphate [cytoplasm] + L-Valine [extracellular] => L-Valine [cytoplasm] + Orthophosphoric-acid [cytoplasm] + Proton [cytoplasm] + Adenosine-5'-diphosphate [cytoplasm]
   Genes: Moth_2498 and Moth_2499 and Moth_2500 and Moth_2501 and Moth_2502

59. Xanthine ion-coupled transport
   Proton [extracellular] + Xanthene [extracellular] <=> Proton [cytoplasm] + Xanthene [cytoplasm]
   Genes: Moth_2118

60. D-Xylose-ABC transport
   Water [cytoplasm] + Adenosine-5'-triphosphate [cytoplasm] + Xylose [extracellular] => Orthophosphoric-acid [cytoplasm] + Proton [cytoplasm] + Adenosine-5'-diphosphate [cytoplasm] + Xylose [cytoplasm]
   Genes: Moth_2020 and Moth_2021 and Moth_2022

61. Zinc-ABC transport, EC 3.6.3.5
   Water [cytoplasm] + Adenosine-5'-triphosphate [cytoplasm] + Zinc [extracellular] => Orthophosphoric-acid [cytoplasm] + Proton [cytoplasm] + Adenosine-5'-diphosphate [cytoplasm] + Zinc [cytoplasm]
   Genes: Moth_1444 or (Moth_0928 and Moth_0929 and Moth_0930)

62. acetate reversible transport via proton symport
   Acetate [extracellular] + Proton [extracellular] <=> Proton [cytoplasm] + Acetate [cytoplasm]

63. Nicotinate transport
   Nicotinate [extracellular] => Nicotinate [cytoplasm]

64. formate transport in via proton symport
   Proton [extracellular] + Formate [extracellular] => Proton [cytoplasm] + Formate [cytoplasm]
   Genes: Moth_2194

Genes: Moth_0144, Moth_1982, Moth_1994, Moth_1424, Moth_1346, Moth_0267, Moth_1182, Moth_1405, Moth_1406, Moth_1433, Moth_0013, Moth_0477, Moth_1126, Moth_1127, Moth_1128, Moth_2103, Moth_1481, Moth_1483, Moth_1484, Moth_2303, Moth_2065, Moth_1232, Moth_2498, Moth_2499, Moth_2500, Moth_2501, Moth_2502, Moth_1754, Moth_1755, Moth_1347, Moth_1348, Moth_1794, Moth_0820, Moth_1988, Moth_0082, Moth_1425, Moth_1428, Moth_1822, Moth_1823, Moth_1824, Moth_0192, Moth_0114, Moth_0112, Moth_0113, Moth_0473, Moth_1237, Moth_1817, Moth_2279, Moth_1951, Moth_0614, Moth_0700, Moth_0701, Moth_1975, Moth_0098, Moth_0099, Moth_2118, Moth_2020, Moth_2021, Moth_2022, Moth_1444, Moth_0928, Moth_0929, Moth_0930, Moth_2194